One subsystem of KBase model GCF_001750165.1, a genome-scale metabolic model of Pseudoalteromonas luteoviolacea: 5 reactions and 7 genes.
The model file names no subsystems; reactions are grouped by the subsystem or pathway that their identifiers have in BiGG, VMH, KEGG or MetaCyc, so a group may be only a fragment of its pathway.

1. 3-Oxopropanoate:NAD+ oxidoreductase (decarboxylating, CoA-acetylating), EC 1.2.1.18, 1.2.1.27
   NAD + CoA + 3-Oxopropanoate <=> NADH + CO2 + Acetyl-CoA  (cytosol)
   Genes: S4054249_RS13890

2. 3-Hydroxypropionyl-CoA hydro-lyase, EC 4.2.1.116, 4.2.1.17
   3-Hydroxypropanoyl-CoA <=> H2O + Acrylyl-CoA  (cytosol)
   Genes: S4054249_RS00050 and S4054249_RS15705 and S4054249_RS08825

3. L-Alanine:3-oxopropanoate aminotransferase, EC 2.6.1.18
   L-Alanine + 3-Oxopropanoate => Pyruvate + beta-Alanine  (cytosol)

4. 3-aminopropanal:NAD+ oxidoreductase, EC 1.2.1.-, 1.2.1.19, 1.2.1.3
   NADH + 2 H+ + beta-Alanine <=> H2O + NAD + 3-Aminopropanal  (cytosol)
   Genes: S4054249_RS21760 and S4054249_RS25735

5. (R)-Pantoate:beta-alanine ligase (AMP-forming), EC 6.3.2.1
   ATP + beta-Alanine + Pantoate => PPi + AMP + 2 H+ + PAN  (cytosol)
   Genes: S4054249_RS03615

Genes: S4054249_RS13890, S4054249_RS00050, S4054249_RS15705, S4054249_RS08825, S4054249_RS21760, S4054249_RS25735, S4054249_RS03615

Subsystem: beta-Alanine metabolism